Fatty Acid Degradation in an organism or community that the file does not name
Subsystem of SRR9206388.asm1 (Gibbons-Lab/2021_microbiome_course_data), a genome-scale metabolic model of an organism or community that the file does not name. It holds 5 reactions and 7 genes.
The model file names no subsystems; reactions are grouped by the subsystem or pathway that their identifiers have in BiGG, VMH, KEGG or MetaCyc, so a group may be only a fragment of its pathway.

1. Acyl-CoA dehydrogenase (butanoyl-CoA), EC 1.3.1.44, 1.3.1.9, 1.3.99.2
   Crotonoyl-CoA + H+ + NADH → Butanoyl-CoA + NAD+  (cytosol)
   Genes: k141_635_28

2. Acyl-CoA dehydrogenase (hexanoyl-CoA), EC 1.3.1.44
   H+ + Trans-Hex-2-enoyl-CoA + NADH ⇌ Hexanoyl-CoA (n-C6:0CoA) + NAD+  (cytosol)
   Genes: k141_635_28

3. Acyl-CoA dehydrogenase (octanoyl-CoA), EC 1.3.99.3
   NAD+ + Octanoyl-CoA (n-C8:0CoA) ⇌ H+ + NADH + Trans-Oct-2-enoyl-CoA  (cytosol)
   Genes: k141_635_28

4. Fatty acid  CoA ligase  tetradecanoate
   ATP + CoA + Tetradecanoate (n-C14:0) → AMP + Diphosphate + Tetradecanoyl-CoA (n-C14:0CoA)  (cytosol)
   Genes: k141_109_61 or k141_286_129 or k141_287_61 or k141_390_221 or k141_609_415 or k141_7_85

5. Acyl-CoA dehydrogenase (tetradecanoyl-CoA), EC 1.3.99.3
   NAD+ + Tetradecanoyl-CoA (n-C14:0CoA) ⇌ H+ + NADH + Trans-Tetradec-2-enoyl-CoA  (cytosol)
   Genes: k141_635_28